One subsystem of Path2Models BMID000000142226, a genome-scale metabolic model of Azoarcus sp. KH32C: 31 reactions and 128 genes.
The model assigns no subsystems; reactions are grouped by the KEGG pathway of their KEGG reaction, so a group may be only a fragment of its pathway. Arrows are two-way because the pipeline did not curate directions.

1. Succinate:CoA ligase (ADP-forming), EC 6.2.1.4, 6.2.1.5
   ADP + phosphate + succinyl-CoA(5-) <-> CoA + succinate(2-) + ATP  (intracellular)
   Genes: AZKH_0771 or AZKH_0772
   KEGG R00405

2. Succinate:(acceptor) oxidoreductase, EC 1.3.5.1, 1.3.99.1
   H(+) + succinate(2-) + FAD <-> H(+) + FADH2 + fumarate(2-)  (intracellular)
   Genes: AZKH_0529 or AZKH_0530 or AZKH_0531 or AZKH_0532 or AZKH_1818 or AZKH_1819 or AZKH_1820 or AZKH_1821 or AZKH_p0096 or AZKH_p0097 or AZKH_p0098
   KEGG R00408

3. (S)-malate hydro-lyase (fumarate-forming), EC 4.2.1.2
   H2O + fumarate(2-) <-> (S)-malate  (intracellular)
   Genes: AZKH_1718 or AZKH_4118
   KEGG R01082

4. (S)-malate:NAD+ oxidoreductase, EC 1.1.1.299, 1.1.1.37, 1.1.1.38
   H(+) + NADH(2-) + oxaloacetate <-> NAD(+) + (S)-malate  (intracellular)
   Genes: AZKH_1816
   KEGG R00342

5. succinyl-CoA:malate CoA-transferase, EC 2.8.3.-
   succinyl-CoA(5-) + (S)-malate <-> (S)-malyl-CoA + succinate(2-)  (intracellular)
   Genes: AZKH_0771 or AZKH_0772
   KEGG R00406

6. (S)-3-Hydroxybutanoyl-CoA:NAD+ oxidoreductase, EC 1.1.1.157, 1.1.1.211, 1.1.1.35
   H(+) + NADH(2-) + acetoacetyl-CoA(4-) <-> (S)-3-hydroxybutanoyl-CoA(4-) + NAD(+)  (intracellular)
   Genes: AZKH_2337 or AZKH_4263 or AZKH_4266 or AZKH_p0069 or AZKH_0411 or AZKH_1856 or AZKH_2291 or AZKH_2351 or AZKH_3127 or AZKH_3413 or AZKH_4504 or AZKH_p0481
   KEGG R01975

7. (S)-3-Hydroxybutanoyl-CoA hydro-lyase, EC 4.2.1.-, 4.2.1.116, 4.2.1.17, 4.2.1.55
   H2O + crotonoyl-CoA(4-) <-> (S)-3-hydroxybutanoyl-CoA(4-)  (intracellular)
   Genes: AZKH_0739 or AZKH_1857 or AZKH_4266 or AZKH_4506
   KEGG R03026

8. 5-methyltetrahydrofolate:NAD+ oxidoreductase, EC 1.5.1.20
   H(+) + NADH(2-) + (6R)-5,10-methylenetetrahydrofolate <-> 5-methyltetrahydrofolate(2-) + NAD(+)  (intracellular)
   Genes: AZKH_0542 or AZKH_p0165
   KEGG R07168

9. isocitrate hydro-lyase (cis-aconitate-forming), EC 4.2.1.3
   H2O + cis-aconitate(3-) <-> isocitrate(3-)  (intracellular)
   Genes: AZKH_1477 or AZKH_2970
   KEGG R01900

10. Isocitrate:NADP+ oxidoreductase (decarboxylating), EC 1.1.1.42
   CO(2) + 2-oxoglutarate + NADPH <-> NADP(+) + isocitrate(3-)  (intracellular)
   Genes: AZKH_1230 or AZKH_1231
   KEGG R00267

11. 3-oxopropanoate:NADP+ oxidoreductase (CoA-malonylating), EC 1.2.1.-, 1.2.1.18, 1.2.1.75
   H(+) + malonyl-CoA(5-) + NADPH <-> CoA + 3-oxopropanoate + NADP(+)  (intracellular)
   Genes: AZKH_0433
   KEGG R00740

12. 5,10-methylenetetrahydrofolate:NADP+ oxidoreductase, EC 1.5.1.5
   (6R)-5,10-methylenetetrahydrofolate + NADP(+) <-> (6R)-5,10-methenyltetrahydrofolate + NADPH  (intracellular)
   Genes: AZKH_1455 or AZKH_p0143
   KEGG R01220

13. 5,10-Methenyltetrahydrofolate 5-hydrolase (decyclizing), EC 3.5.4.9, 6.3.4.3
   H2O + (6R)-5,10-methenyltetrahydrofolate <-> H(+) + 10-formyltetrahydrofolate(2-)  (intracellular)
   Genes: AZKH_1455 or AZKH_p0143
   KEGG R01655

14. Formate:tetrahydrofolate ligase (ADP-forming), EC 3.5.4.9, 6.3.4.3
   ATP + formate + (6S)-5,6,7,8-tetrahydrofolate <-> 10-formyltetrahydrofolate(2-) + ADP + phosphate  (intracellular)
   Genes: AZKH_0919 or AZKH_3496
   KEGG R00943

15. formate:NADP+ oxidoreductase, EC 1.2.1.2, 1.2.1.43
   formate + NADP(+) <-> CO(2) + NADPH  (intracellular)
   Genes: AZKH_0075 or AZKH_0076 or AZKH_0078 or AZKH_4498 or AZKH_p0277 or AZKH_p0278 or AZKH_p0279 or AZKH_p0281
   KEGG R00134

16. pyruvate:ferredoxin 2-oxidoreductase (CoA-acetylating), EC 1.2.7.-, 1.2.7.1
   H(+) + CO(2) + reduced ferredoxin + acetyl-CoA(4-) <-> CoA + oxidized ferredoxin + pyruvate  (intracellular)
   Genes: AZKH_2897 or AZKH_2899 or AZKH_2900 or AZKH_2901 or AZKH_1445 or AZKH_1446 or AZKH_1447 or AZKH_1505 or AZKH_1506 or AZKH_1507 or AZKH_1826 or AZKH_1971 or AZKH_2270 or AZKH_2271 or AZKH_2273 or AZKH_3300 or AZKH_3301 or AZKH_3302 or AZKH_3813 or AZKH_3814 or AZKH_3815 or AZKH_4462 or AZKH_4463
   KEGG R01196

17. 2-oxoglutarate:ferredoxin oxidoreductase (decarboxylating), EC 1.2.7.3
   2 H(+) + CO(2) + 2 reduced ferredoxin + succinyl-CoA(5-) <-> CoA + 2 oxidized ferredoxin + 2-oxoglutarate  (intracellular)
   Genes: AZKH_1674 or AZKH_1675 or AZKH_2908 or AZKH_2909 or AZKH_p0583 or AZKH_p0584 or AZKH_1445 or AZKH_1824 or AZKH_1825 or AZKH_1826 or AZKH_p0467 or AZKH_p0468
   KEGG R01197

18. Pyruvate:carbon-dioxide ligase (ADP-forming), EC 6.4.1.1
   pyruvate + ATP + bicarbonate <-> H(+) + oxaloacetate + ADP + phosphate  (intracellular)
   Genes: AZKH_p0651
   KEGG R00344

19. phosphate:oxaloacetate carboxy-lyase (adding phosphate;phosphoenolpyruvate-forming), EC 4.1.1.31
   H(+) + oxaloacetate + phosphate <-> CO(2) + H2O + phosphoenolpyruvate  (intracellular)
   Genes: AZKH_0912 or AZKH_0632
   KEGG R00345

20. ATP:pyruvate,water phosphotransferase, EC 2.7.9.2
   H2O + pyruvate + ATP <-> 2 H(+) + AMP + phosphoenolpyruvate + phosphate  (intracellular)
   Genes: AZKH_0486 or AZKH_2038 or AZKH_4406 or AZKH_p0129 or AZKH_p0130 or AZKH_0972 or AZKH_2719 or AZKH_3398
   KEGG R00199

21. acetyl-CoA:oxaloacetate C-acetyltransferase [(pro-S)-carboxymethyl-forming, ADP-phosphorylating], EC 2.3.3.8, 4.1.3.6
   CoA + citrate + ATP <-> acetyl-CoA(4-) + oxaloacetate + ADP + phosphate  (intracellular)
   Genes: AZKH_1823 or AZKH_p0545 or AZKH_1923 or AZKH_p0359 or AZKH_p0372
   KEGG R00352

22. Acetate:CoA ligase (AMP-forming), EC 6.2.1.1
   diphosphate(3-) + AMP + acetyl-CoA(4-) <-> CoA + acetate + ATP  (intracellular)
   Genes: AZKH_0568 or AZKH_0851 or AZKH_1504 or AZKH_1719
   KEGG R00235

23. ATP:acetate phosphotransferase, EC 2.7.2.1, 2.7.2.15
   acetyl phosphate(2-) + ADP <-> acetate + ATP  (intracellular)
   Genes: AZKH_4211
   KEGG R00315

24. Acetyl-CoA:acetyl-CoA C-acetyltransferase, EC 2.3.1.16, 2.3.1.9
   CoA + acetoacetyl-CoA(4-) <-> 2 acetyl-CoA(4-)  (intracellular)
   Genes: AZKH_0512 or AZKH_1732 or AZKH_2164 or AZKH_2284 or AZKH_2336 or AZKH_2350 or AZKH_2984 or AZKH_3176 or AZKH_3412 or AZKH_4267 or AZKH_p0343 or AZKH_p0480
   KEGG R00238

25. acetyl-CoA:phosphate acetyltransferase, EC 2.3.1.8
   CoA + acetyl phosphate(2-) <-> acetyl-CoA(4-) + phosphate  (intracellular)
   Genes: AZKH_3179 or AZKH_4210
   KEGG R00230

26. Acetyl-CoA:carbon-dioxide ligase (ADP-forming), EC 6.4.1.2
   H(+) + malonyl-CoA(5-) + ADP + phosphate <-> acetyl-CoA(4-) + ATP + bicarbonate  (intracellular)
   Genes: AZKH_3106 or AZKH_3688 or AZKH_3746 or AZKH_3747
   KEGG R00742

27. Propanoyl-CoA:carbon-dioxide ligase (ADP-forming), EC 6.4.1.3
   H(+) + (S)-methylmalonyl-CoA(5-) + ADP + phosphate <-> ATP + bicarbonate + propionyl-CoA(4-)  (intracellular)
   Genes: AZKH_2507 or AZKH_4113 or AZKH_4114
   KEGG R01859

28. citrate hydro-lyase (cis-aconitate-forming), EC 4.2.1.3, 4.2.1.4
   H2O + cis-aconitate(3-) <-> citrate  (intracellular)
   Genes: AZKH_1477 or AZKH_2970
   KEGG R01325

29. (R)-Methylmalonyl-CoA CoA-carbonylmutase, EC 5.4.99.2
   succinyl-CoA(5-) <-> (R)-methylmalonyl-CoA(5-)  (intracellular)
   Genes: AZKH_4043 or AZKH_4116
   KEGG R00833

30. 3-Hydroxypropionyl-CoA hydro-lyase, EC 4.2.1.116, 4.2.1.17
   H2O + acryloyl-CoA(4-) <-> 3-hydroxypropanoyl-CoA(4-)  (intracellular)
   Genes: AZKH_0739 or AZKH_1857 or AZKH_4266 or AZKH_4506
   KEGG R03045

31. (3S)-citramalyl-CoA hydro-lyase (mesaconyl-C4-CoA-forming)
   (3S)-citramalyl-CoA(5-) <-> mesaconyl-C4-CoA + H2O  (intracellular)
   Genes: AZKH_1921
   KEGG R09282

Genes: AZKH_2897, AZKH_2899, AZKH_2900, AZKH_2901, AZKH_1445, AZKH_1446, AZKH_1447, AZKH_1505, AZKH_1506, AZKH_1507, AZKH_1826, AZKH_1971, AZKH_2270, AZKH_2271, AZKH_2273, AZKH_3300, AZKH_3301, AZKH_3302, AZKH_3813, AZKH_3814, AZKH_3815, AZKH_4462, AZKH_4463, AZKH_0568, AZKH_0851, AZKH_1504, AZKH_1719, AZKH_1674, AZKH_1675, AZKH_2908, AZKH_2909, AZKH_p0583, AZKH_p0584, AZKH_1824, AZKH_1825, AZKH_p0467, AZKH_p0468, AZKH_0771, AZKH_0772, AZKH_1718, AZKH_4118, AZKH_1477, AZKH_2970, AZKH_1816, AZKH_p0651, AZKH_2337, AZKH_4263, AZKH_4266, AZKH_p0069, AZKH_0411, AZKH_1856, AZKH_2291, AZKH_2351, AZKH_3127, AZKH_3413, AZKH_4504, AZKH_p0481, AZKH_0739, AZKH_1857, AZKH_4506, AZKH_0512, AZKH_1732, AZKH_2164, AZKH_2284, AZKH_2336, AZKH_2350, AZKH_2984, AZKH_3176, AZKH_3412, AZKH_4267, AZKH_p0343, AZKH_p0480, AZKH_4043, AZKH_4116, AZKH_2507, AZKH_4113, AZKH_4114, AZKH_3179, AZKH_4210, AZKH_4211, AZKH_1230, AZKH_1231, AZKH_0912, AZKH_0632, AZKH_0486, AZKH_2038, AZKH_4406, AZKH_p0129, AZKH_p0130, AZKH_0972, AZKH_2719, AZKH_3398, AZKH_3106, AZKH_3688, AZKH_3746, AZKH_3747, AZKH_0433, AZKH_0529, AZKH_0530, AZKH_0531, AZKH_0532, AZKH_1818, AZKH_1819, AZKH_1820, AZKH_1821, AZKH_p0096, AZKH_p0097, AZKH_p0098, AZKH_0542, AZKH_p0165, AZKH_1455, AZKH_p0143, AZKH_0919, AZKH_3496, AZKH_1823, AZKH_p0545, AZKH_1923, AZKH_p0359, AZKH_p0372, AZKH_0075, AZKH_0076, AZKH_0078, AZKH_4498, AZKH_p0277, AZKH_p0278, AZKH_p0279, AZKH_p0281, AZKH_1921

Subsystem: Carbon fixation pathways in prokaryotes